Pathway: Integrated stress response (ISR) signaling pathway - Chlamydia trachomatis L2/434/Bu(i)
KEGG pathway ctli04156
Organism: Chlamydia trachomatis L2/434/Bu(i) (Prokaryotes > Bacteria > Chlamydiota > Chlamydia)
Derived from the reference map by orthology, which does not show that the pathway is active here.
Only part of this genome's gene assignments is listed here.
Class: Cellular Processes > Cell growth and death

## Genes
  dnaK (CTLINITIAL_03395): molecular chaperone DnaK [K04043]
  groEL (CTLINITIAL_01920): molecular chaperone GroEL [K04077; EC 5.6.1.7]
